Glycine, serine, alanine, and threonine metabolism in an organism or community that the file does not name
Subsystem of B_vulgatus_HM_720 (behzadk/ParaGEM), a genome-scale metabolic model of an organism or community that the file does not name. It holds 3 reactions and 3 genes.
The model file names no subsystems; reactions are grouped by the subsystem or pathway that their identifiers have in BiGG, VMH, KEGG or MetaCyc, so a group may be only a fragment of its pathway.

reaction | equation | compartment | EC | gene rule | PMID
Glycine C acetyltransferase  irreversible | L-2-Amino-3-oxobutanoate + CoA → Acetyl-CoA + Glycine | cytosol | 2.3.1.37 | EIY78422_1 | -
L-allo-Threonine Aldolase | L-Allo-threonine → Acetaldehyde + Glycine | cytosol | 4.1.2.5 | EIY74821_1 or EIY80809_1 | -
Threonine aldolase | L-Threonine → Acetaldehyde + Glycine | cytosol | 4.1.2.5 | EIY74821_1 or EIY80809_1 | -

Genes: EIY78422_1, EIY74821_1, EIY80809_1